AGORA2 Escherichia coli KTE57: Glutamate metabolism
Organism: Escherichia coli KTE57
12 reactions and 22 genes.

1. D-Glutamate hydro-lyase (cyclizing)
   D-Glutamate <-> 5-Oxo-D-proline + H2O  (cytosol)
   Genes: A1SM_RS16355

2. glutamate racemase, EC 5.1.1.3
   D-Glutamate <-> L-glutamate  (cytosol)
   Genes: 1182664.3.4977.peg
   MetaNetX MNXR31606

3. 4-aminobutyrate transaminase, EC 2.6.1.19
   4-Aminobutanoate + 2-Oxoglutarate <-> L-glutamate + Succinic semialdehyde  (cytosol)
   Genes: A1SM_RS16475
   MetaNetX MNXR30569

4. L-Alanine Transaminase, EC 2.6.1.2
   2-Oxoglutarate + L-alanine <-> L-glutamate + Pyruvate  (cytosol)
   Genes: 1182664.3.3914.peg
   Rhea 19456; KEGG R00258; MetaNetX MNXR95698

5. ATP:L-glutamate 1-phosphotransferase
   ATP + L-glutamate + H+ <-> ADP + L-Glutamyl 1-phosphate  (cytosol)
   Genes: WP_000111269.1 or A1SM_RS17825

6. Glutamine Synthetase, EC 6.3.1.2
   ATP + L-glutamate + Ammonium -> ADP + L-glutamine + H+ + phosphate  (cytosol)
   Genes: 1182664.3.4818_18.peg
   Rhea 16172; KEGG R00253; MetaNetX MNXR100024

7. glutaminase, EC 1.4.1.13, 1.4.7.1, 3.5.1.2, 3.5.1.38, 4.3.3.6, 6.3.4.2, 6.3.5.2, 6.3.5.4, 6.3.5.5
   L-glutamine + H2O -> L-glutamate + Ammonium  (cytosol)
   Genes: 1182664.3.1906.peg or 1182664.3.2993.peg
   Rhea 15892; KEGG R00256; MetaNetX MNXR100030

8. Glutamate Decarboxylase, EC 4.1.1.15
   L-glutamate + H+ -> 4-Aminobutanoate + CO2  (cytosol)
   Genes: (WP_001557132.1 or A1SM_RS02835 or A1SM_RS09820) or (WP_001295380.1 or WP_000978671.1)
   Rhea 17788; KEGG R00261; MetaNetX MNXR95942

9. L-Glutamate:NADP+ oxidoreductase (transaminating), EC 1.4.1.13
   2 L-glutamate + NADP+ <-> 2-Oxoglutarate + L-glutamine + H+ + NADPH  (cytosol)
   Genes: A1SM_RS19770 and (A1SM_RS19775 or A1SM_RS16415)
   MetaNetX MNXR31609

10. glutamate synthase (NADH2), EC 1.4.1.13
   2-Oxoglutarate + L-glutamine + H+ + NADH -> 2 L-glutamate + NAD+  (cytosol)
   Genes: 1182664.3.1566_2.peg or 1182664.3.4067_2.peg or 1182664.3.824_2.peg or 1182664.3.825_1.peg
   MetaNetX MNXR31608

11. 1-pyrroline-5-carboxylate dehydrogenase, EC 1.5.1.12
   1-Pyrroline-5-carboxylate + 2 H2O + NAD+ -> L-glutamate + H+ + NADH  (cytosol)
   Genes: A1SM_RS12500
   MetaNetX MNXR69619

12. 1-pyrroline-5-carboxylate dehydrogenase, EC 1.5.1.12
   L-Glutamate 5-semialdehyde + H2O + NAD+ -> L-glutamate + 2 H+ + NADH  (cytosol)
   Genes: A1SM_RS12500
   MetaNetX MNXR32297

Genes: A1SM_RS16475, 1182664.3.3914.peg, WP_000111269.1, A1SM_RS17825, 1182664.3.4818_18.peg, WP_001557132.1, A1SM_RS02835, A1SM_RS09820, WP_001295380.1, WP_000978671.1, A1SM_RS16355, 1182664.3.1906.peg, 1182664.3.2993.peg, A1SM_RS19770, A1SM_RS19775, A1SM_RS16415, 1182664.3.4977.peg, 1182664.3.1566_2.peg, 1182664.3.4067_2.peg, 1182664.3.824_2.peg, 1182664.3.825_1.peg, A1SM_RS12500